Vitamin B6 metabolism in Limosilactobacillus fermentum
Subsystem of Lactobacillus fermentum NB-22 (Tjmoutinho/Lactobacillus), a genome-scale metabolic model of Limosilactobacillus fermentum. It holds 7 reactions and 5 genes.
The model file names no subsystems; reactions are grouped by the subsystem or pathway that their identifiers have in BiGG, VMH, KEGG or MetaCyc, so a group may be only a fragment of its pathway.

reaction | equation | compartment | EC | gene rule | PMID
D-erythrose 4-phosphate:NAD+ oxidoreductase | H2O + NAD + D-Erythrose4-phosphate -> NADH + 2 H+ + 4-Phosphoerythronate | cytosol | 1.2.1.72 | 1408443_._3_._peg_._102 | -
ATP:pyridoxal 5'-phosphotransferase | ATP + Pyridoxal <-> ADP + Pyridoxal phosphate + H+ | cytosol | 2.7.1.35 | 1408443_._3_._peg_._1258 or 1408443_._3_._peg_._732 | -
O-Phospho-4-hydroxy-L-threonine phospho-lyase (adding water) | H2O + 4-(Phosphonooxy)-threonine -> Phosphate + 4-Hydroxy-L-threonine | cytosol | 4.2.3.1 | 1408443_._3_._peg_._734 | -
ATP:pyridoxine 5'-phosphotransferase | ATP + Pyridoxol <-> ADP + H+ + Pyridoxine phosphate | cytosol | 2.7.1.-, 2.7.1.35 | 1408443_._3_._peg_._1258 or 1408443_._3_._peg_._732 | -
ATP:pyridoxal 5'-phosphotransferase | ATP + PM <-> ADP + H+ + Pyridoxamine phosphate | cytosol | 2.7.1.35 | 1408443_._3_._peg_._1258 or 1408443_._3_._peg_._732 | -
O-Phospho-4-hydroxy-L-threonine:2-oxoglutarate aminotransferase | 2-Oxoglutarate + 4-(Phosphonooxy)-threonine <-> L-Glutamate + 2-Oxo-3-hydroxy-4-phosphobutanoate | cytosol | 2.6.1.52 | 1408443_._3_._peg_._496 | -
Pyridoxal 5-phosphate synthase | L-Glutamine + Glyceraldehyde3-phosphate + D-Ribulose5-phosphate -> 3 H2O + Phosphate + Pyridoxal phosphate + L-Glutamate + H+ | cytosol | - | - | -

Genes: 1408443_._3_._peg_._102, 1408443_._3_._peg_._1258, 1408443_._3_._peg_._732, 1408443_._3_._peg_._734, 1408443_._3_._peg_._496